Alternate Carbon Metabolism in Saccharomyces cerevisiae S288C
Subsystem of cerevisiaeMod2 (notblank/Sacaromises-B-and-C), a genome-scale metabolic model of Saccharomyces cerevisiae S288C. It holds 39 reactions and 58 genes.
The model file names no subsystems; reactions are grouped by the subsystem or pathway that their identifiers have in BiGG, VMH, KEGG or MetaCyc, so a group may be only a fragment of its pathway.

reaction | equation | compartment | EC | gene rule | PMID
13GS: 1 3 beta glucan synthase | UDPglucose -> 1 3 beta D Glucan + H+ + UDP | cytosol | - | ((ELO2 and GSC2) and GAS2) or ((ELO2 and GSC2) and GAS3) or ((ELO2 and FKS3) and GAS3) or ((ELO2 and FKS1) and GAS4) or ((ELO2 and FKS3) and GAS4) or ((ELO2 and GSC2) and GAS5) or ((ELO2 and FKS1) and GAS5) or ((ELO2 and FKS3) and GAS5) or ((ELO2 and FKS1) and GAS2) or ((ELO2 and FKS3) and GAS2) or ((ELO2 and GSC2) and GAS4) or ((ELO2 and FKS1) and GAS3) or ((ELO2 and GSC2) and GAS1) or ((ELO2 and FKS1) and GAS1) or ((ELO2 and FKS3) and GAS1) | -
16GS: 1 6 beta glucan synthase | UDPglucose -> 1 6 beta D Glucan + H+ + UDP | cytosol | - | KRE6 or SKN1 | -
2DOXG6PP: 2 deoxyglucose 6 phosphatase | 2 Deoxy D glucose 6 phosphate + H2O -> 2 Deoxy D glucose + Phosphate | cytosol | 3.1.3.68 | DOG1 or DOG2 | -
ACALDCD: Acetaldehyde condensation | 2 Acetaldehyde -> R Acetoin | cytosol | - | PDC1 or PDC6 or PDC5 | -
ADNUC: Adenosine hydrolase | Adenosine + H2O -> Adenine + D-Ribose | cytosol | 3.2.2.1, 3.2.2.7, 3.2.2.8 | URH1 | -
RBK: Ribokinase | ATP + D-Ribose -> ADP + H+ + Alpha-D-Ribose 5-phosphate | cytosol | 2.7.1.15 | RBK1 | -
PPM: Phosphopentomutase | Alpha-D-Ribose 1-phosphate <-> Alpha-D-Ribose 5-phosphate | cytosol | 5.4.2, 5.4.2.2, 5.4.2.7 | PGM1 or PGM2 | -
ALDD19xr: Aldehyde dehydrogenase (phenylacetaldehyde, NAD) | H2O + NAD+ + Phenylacetaldehyde -> 2 H+ + NADH + Phenylacetic acid | cytosol | 1.2.1.39, 1.2.1.5 | ALD2 or ALD3 | -
ALDD2y: Aldehyde dehydrogenase (acetaldehyde, NADP) | Acetaldehyde + H2O + NADP+ -> Acetate + 2 H+ + NADPH | cytosol | 1.2.1.-, 1.2.1.4, 1.2.1.5 | ALD6 | -
DRBK: Deoxyribokinase | ATP + Deoxyribose -> 2-Deoxy-D-ribose 5-phosphate + ADP + H+ | cytosol | 2.7.1.15 | RBK1 | -
D_LACDcm: D lactate dehydrogenase  cytosolicmitochondrial | 2 Ferricytochrome c C42H52FeN8O6S2 [mitochondria] + D-Lactate [cytosol] -> 2 Ferrocytochrome c C42H53FeN8O6S2 [mitochondria] + Pyruvate [cytosol] | several | - | (CYC1 and DLD1) or (CYC7 and DLD1) or (CYC1 and DLD3) or (CYC7 and DLD3) | -
EPGALURSe: Endopolygalacturonase  extracellular | H2O + Pectin -> D-Galacturonate | extracellular space | - | PGU1 | -
FRUK: Fructose-1-phosphate kinase | ATP + D-Fructose 1-phosphate -> ADP + D-Fructose 1,6-bisphosphate + H+ | cytosol | 2.7.1.56 | - | -
G6PDA: Glucosamine-6-phosphate deaminase | D-Glucosamine 6-phosphate + H2O -> D-Fructose 6-phosphate + Ammonium | cytosol | 3.5.99.6 | - | -
MAN6PI: Mannose-6-phosphate isomerase | D-Mannose 6-phosphate <-> D-Fructose 6-phosphate | cytosol | 5.3.1.8 | PMI40 | -
GALS3: A-galactosidase (melibiose) | H2O + Melibiose -> D-Galactose + D-Glucose | cytosol | 3.2.1.22 | YBR184W | -
GALKr: Galactokinase | ATP + D-Galactose -> ADP + Alpha-D-Galactose 1-phosphate + H+ | cytosol | 2.7.1.6 | GAL1 | -
UGLT: UDPglucose--hexose-1-phosphate uridylyltransferase | Alpha-D-Galactose 1-phosphate + UDPglucose <-> D-Glucose 1-phosphate + UDPgalactose | cytosol | 2.7.7.12 | GAL7 | -
PGMT: Phosphoglucomutase | D-Glucose 1-phosphate <-> D-Glucose 6-phosphate | cytosol | 5.4.2.2, 5.4.2.5, 5.4.2.8 | PGM1 or PGM2 | -
TRE6PS: Alpha,alpha-trehalose-phosphate synthase (UDP-forming) | D-Glucose 6-phosphate + UDPglucose -> H+ + Alpha,alpha'-Trehalose 6-phosphate + UDP | cytosol | 2.4.1.15 | (TPS1 and TPS2 and TSL1) or (TPS1 and TPS2 and TPS3) | -
TRE6PP: Trehalose-phosphatase | H2O + Alpha,alpha'-Trehalose 6-phosphate -> Phosphate + Trehalose | cytosol | 3.1.3.12 | (TPS1 and TPS2 and TSL1) or (TPS1 and TPS2 and TPS3) | -
TREH: Alpha,alpha-trehalase | H2O + Trehalose -> 2 D-Glucose | cytosol | 3.2.1.28 | NTH1 or NTH2 | -
UDPG4E: UDPglucose 4-epimerase | UDPglucose <-> UDPgalactose | cytosol | 5.1.3.2 | GAL10 | -
GLCGSDv: Glucan 1 4 alpha glucosidase  vacuole | Glycogen + H2O -> D-Glucose | vacuole | - | SGA1 | -
GLCS2: Glycogen synthase  UDPGlc | UDPglucose -> Glycogen + H+ + UDP | cytosol | - | (GLG1 and GSY2) or (GLG1 and GSY1) or (GLG2 and GSY1) or (GLG2 and GSY2) | -
GLCGSD: Glucan 1 4 alpha glucosidase | Glycogen + H2O -> D-Glucose | cytosol | - | GDB1 | -
GLYGS: Glycogen  starch  synthase | H2O + UDPglucose -> 1 4 alpha D Glucosyl n + H+ + UDP | cytosol | - | (GLG1 and GSY1) or (GLG2 and GSY1) or (GLG1 and GSY2) or (GLG2 and GSY2) | -
GBEZ: 1 4 alpha glucan branching enzyme | 1 4 alpha D Glucosyl n -> Glycogen + H2O | cytosol | - | GLC3 | -
HEX4: Hexokinase (D-mannose:ATP) | ATP + D-Mannose -> ADP + H+ + D-Mannose 6-phosphate | cytosol | 2.7.1.1, 2.7.1.7 | HXK1 or HXK2 | -
PMANM: Phosphomannomutase | D-Mannose 1-phosphate <-> D-Mannose 6-phosphate | cytosol | 5.4.2.8 | SEC53 | -
HEX7: Hexokinase (D-fructose:ATP) | ATP + D-Fructose -> ADP + D-Fructose 6-phosphate + H+ | cytosol | 2.7.1.1, 2.7.1.4 | HXK1 or HXK2 | -
LCADi: Lactaldehyde dehydrogenase | H2O + L-Lactaldehyde + NAD+ -> 2 H+ + L-Lactate + NADH | cytosol | 1.2.1.22 | - | -
PFK_2: Phosphofructokinase | ATP + D-Tagatose 6-phosphate -> ADP + H+ + D-Tagatose 1,6-biphosphate | cytosol | 2.7.1.11, 2.7.1.144, 2.7.1.56 | PFK1 and PFK2 | -
SBTD_L: L sorbitol dehydrogenase  L sorbose producing | NAD+ + L Sorbitol -> H+ + NADH + L Sorbose | cytosol | 1.1.1.14 | SOR1 | -
TAUDO: Taurine dioxygenase | 2-Oxoglutarate + O2 + Taurine -> Aminoacetaldehyde + CO2 + H+ + Sulfite + Succinate | cytosol | 1.14.11.17 | JLP1 | -
TREHv: Alpha alpha trehalase  vacuolar | H2O + Trehalose -> 2 D-Glucose | vacuole | 3.2.1.28 | ATH1 | -
XYLK: Xylulokinase | ATP + D-Xylulose -> ADP + H+ + D-Xylulose 5-phosphate | cytosol | 2.7.1.17 | XKS1 | -
G3PT: Glycerol-3-phosphatase | Glycerol 3-phosphate + H2O -> Glycerol + Phosphate | cytosol | 3.1.3.2, 3.1.3.21 | GPP2 or GPP1 | -
GLYK: Glycerol kinase | ATP + Glycerol -> ADP + Glycerol 3-phosphate + H+ | cytosol | 2.7.1.30 | GUT1 | -